One subsystem of Lactobacillus farciminis strain CNCM-I-3699-S (Tjmoutinho/Lactobacillus), a genome-scale metabolic model of Companilactobacillus farciminis: 4 reactions and 2 genes.
The model file names no subsystems; reactions are grouped by the subsystem or pathway that their identifiers have in BiGG, VMH, KEGG or MetaCyc, so a group may be only a fragment of its pathway.

- 2-Oxoglutarate + L-Isoleucine <-> L-Glutamate + 3MOP in the cytosol. L-Isoleucine:2-oxoglutarate aminotransferase (EC 2.6.1.42), encoded by 1612_._27_._peg_._1378.
- 2-Oxoglutarate + L-Valine <-> L-Glutamate + 3-Methyl-2-oxobutanoate in the cytosol. L-Valine:2-oxoglutarate aminotransferase (EC 2.6.1.42, 2.6.1.6), encoded by 1612_._27_._peg_._1378.
- 2-Oxoglutarate + L-Leucine <-> L-Glutamate + 4MOP in the cytosol. L-Leucine:2-oxoglutarate aminotransferase (EC 2.6.1.42, 2.6.1.6, 2.6.1.67), encoded by 1612_._27_._peg_._1378.
- Acetyl-CoA + Propionyl-CoA <-> CoA + 2-Methylacetoacetyl-CoA in the cytosol. acetyl-CoA:propanoyl-CoA 2-C-acetyltransferase (EC 2.3.1.16, 2.3.1.9), encoded by 1612_._27_._peg_._1372.

Subsystem: Valine, leucine and isoleucine degradation